Pathway: Non-homologous end-joining - Arthrobacter sp. NyZ413
KEGG pathway artn03450
Organism: Arthrobacter sp. NyZ413 (Prokaryotes > Bacteria > Actinomycetota > Arthrobacter)
Genes are placed on KEGG's reference pathway by orthology. The organism may not use every step.
Class: Genetic Information Processing > Replication and repair

[Genes]
- ABCW42_01000: Ku protein [K10979]
- ABCW42_00995: ATP-dependent DNA ligase [K01971; EC 6.5.1.1]
